Transport, Outer Membrane Porin in an organism or community that the file does not name
Subsystem of ST32123_grampos_2022gapclosed (jeremymchacon/comets_protocols), a genome-scale metabolic model of an organism or community that the file does not name. It holds 119 reactions and 3 genes.
The model file names no subsystems; reactions are grouped by the subsystem or pathway that their identifiers have in BiGG, VMH, KEGG or MetaCyc, so a group may be only a fragment of its pathway.

- (S)-Propane-1,2-diol [extracellular space] <=> (S)-Propane-1,2-diol [periplasm]. (S)-Propane-1,2-diol transport via diffusion (extracellular to periplasm), no gene assigned.
- 2',3'-Cyclic AMP [extracellular space] <=> 2',3'-Cyclic AMP [periplasm]. 23cAMP transport via diffusion (extracellular to periplasm), no gene assigned.
- 2',3'-Cyclic CMP [extracellular space] <=> 2',3'-Cyclic CMP [periplasm]. 23cCMP transport via diffusion (extracellular to periplasm), no gene assigned.
- 2',3'-Cyclic GMP [extracellular space] <=> 2',3'-Cyclic GMP [periplasm]. 23cGMP transport via diffusion (extracellular to periplasm), no gene assigned.
- 2',3'-Cyclic UMP [extracellular space] <=> 2',3'-Cyclic UMP [periplasm]. 23cUMP transport via diffusion (extracellular to periplasm), no gene assigned.
- 3 Hydroxyphenylacetic acid [extracellular space] <=> 3 Hydroxyphenylacetic acid [periplasm]. 3 hydroxyphenylacetic acid transport via diffusion extracellular to periplasm, encoded by ST2782289884.
- L-alanine-D-glutamate-meso-2,6-diaminoheptanedioate [extracellular space] <=> L-alanine-D-glutamate-meso-2,6-diaminoheptanedioate [periplasm]. LalaDgluMdap (tripeptide) transport via diffusion (extracellular to periplasm), no gene assigned.
- 4-Aminobutanoate [extracellular space] <=> 4-Aminobutanoate [periplasm]. 4-aminobutyrate transport via diffusion (extracellular to periplasm), no gene assigned.
- N-Acetyl-D-glucosamine [extracellular space] <=> N-Acetyl-D-glucosamine [periplasm]. N-Acetyl-D-glucosamine transport via diffusion (extracellular to periplasm), no gene assigned.
- Acetate [extracellular space] <=> Acetate [periplasm]. Acetate transport via diffusion (extracellular to periplasm), encoded by ST2782292032.
- Adenine [extracellular space] <=> Adenine [periplasm]. Adenine transport via diffusion (extracellular to periplasm), no gene assigned.
- Agmatine [extracellular space] <=> Agmatine [periplasm]. Agmatine transport via diffusion (extracellular to periplasm), no gene assigned.
- 2-Oxoglutarate [periplasm] => 2-Oxoglutarate [extracellular space]. Alpha-ketoglutarate transport via diffusion (extracellular to periplasm), no gene assigned.
- L-Alanine [extracellular space] <=> L-Alanine [periplasm]. L-alanine transport via diffusion (extracellular to periplasm), no gene assigned.
- AMP [extracellular space] <=> AMP [periplasm]. AMP transport via diffusion (extracellular to periplasm), no gene assigned.
- L-Arginine [extracellular space] <=> L-Arginine [periplasm]. L-arginine transport via diffusion (extracellular to periplasm), no gene assigned.
- L-Ascorbate [extracellular space] <=> L-Ascorbate [periplasm]. L-ascorbate transport via diffusion (extracellular to periplasm), no gene assigned.
- L-Asparagine [extracellular space] <=> L-Asparagine [periplasm]. L-asparagine transport via diffusion (extracellular to periplasm), no gene assigned.
- Arsenite [extracellular space] <=> Arsenite [periplasm]. Arsenite transport via diffusion (extracellular to periplasm), no gene assigned.
- L-Aspartate [extracellular space] <=> L-Aspartate [periplasm]. L-aspartate transport via diffusion (extracellular to periplasm), no gene assigned.
- Butanesulfonate [extracellular space] <=> Butanesulfonate [periplasm]. Butanesulfonate transport via diffusion (extracellular to periplasm), encoded by ST2782292032.
- Butyrate (n-C4:0) [extracellular space] <=> Butyrate (n-C4:0) [periplasm]. Butyrate transport via diffusion (extracellular to periplasm), encoded by ST2782292032.
- Calcium [extracellular space] <=> Calcium [periplasm]. Calcium (Ca+2) transport via diffusion (extracellular to periplasm) (EC 3.6.3.8), encoded by ST2782292032.
- Cadmium [extracellular space] <=> Cadmium [periplasm]. Cadmium (Cd+2) transport via diffusion (extracellular to periplasm), encoded by ST2782292032.
- Choline [extracellular space] <=> Choline [periplasm]. Choline transport via diffusion (extracellular to periplasm), no gene assigned.
- Cellobiose [extracellular space] <=> Cellobiose [periplasm]. Cellobiose transport transport via diffusion extracellular to periplasm, encoded by ST2782289884.
- Cellobiose [periplasm] => Cellobiose [cytosol]. Cellobiose transport via permease, no gene assigned.
- Chloride [extracellular space] <=> Chloride [periplasm]. Chloride (Cl-1) transport via diffusion (extracellular to periplasm), encoded by ST2782292032.
- CMP [extracellular space] <=> CMP [periplasm]. CMP transport via diffusion (extracellular to periplasm), no gene assigned.
- CO2 [extracellular space] <=> CO2 [periplasm]. CO2 transport via diffusion (extracellular to periplasm), encoded by ST2782292032.
- Co2+ [extracellular space] <=> Co2+ [periplasm]. Cobalt (Co+2) transport via diffusion (extracellular to periplasm), encoded by ST2782292032.
- L-Carnitine [extracellular space] <=> L-Carnitine [periplasm]. L-carnitine transport via diffusion (extracellular to periplasm), no gene assigned.
- Cu2+ [extracellular space] <=> Cu2+ [periplasm]. Copper (Cu+2) transport via diffusion (extracellular to periplasm), encoded by ST2782292032.
- Cu+ [extracellular space] <=> Cu+ [periplasm]. Copper (Cu+1) transport via diffusion (extracellular to periplasm), encoded by ST2782292032.
- Cytidine [extracellular space] <=> Cytidine [periplasm]. Cytidine transport via diffusion (extracellular to periplasm), no gene assigned.
- DAMP [extracellular space] <=> DAMP [periplasm]. DAMP transport via diffusion (extracellular to periplasm), no gene assigned.
- D Arabinose [extracellular space] <=> D Arabinose [periplasm]. D-arabinose transport via diffusion (extracellular to periplasm), encoded by ST2782289884.
- Decanoate (n-C10:0) [extracellular space] <=> Decanoate (n-C10:0) [periplasm]. Decanoate transport via diffusion (extracellular to periplasm), no gene assigned.
- DCMP [extracellular space] <=> DCMP [periplasm]. DCMP transport via diffusion (extracellular to periplasm), no gene assigned.
- DGMP [extracellular space] <=> DGMP [periplasm]. DGMP transport via diffusion (extracellular to periplasm), no gene assigned.
- Deoxyguanosine [extracellular space] <=> Deoxyguanosine [periplasm]. Deoxyguanosine transport via diffusion (extracellular to periplasm), no gene assigned.
- D-Lactate [periplasm] => D-Lactate [extracellular space]. D-lactate transport via diffusion (extracellular to periplasm), no gene assigned.
- DTMP [extracellular space] <=> DTMP [periplasm]. DTMP transport via diffusion (extracellular to periplasm), no gene assigned.
- Ethanesulfonate [extracellular space] <=> Ethanesulfonate [periplasm]. Ethanesulfonate transport via diffusion (extracellular to periplasm), encoded by ST2782292032.
- Ethanol [extracellular space] <=> Ethanol [periplasm]. Ethanol transport via diffusion (extracellular to periplasm), encoded by ST2782292032.
- Fe2+ [extracellular space] <=> Fe2+ [periplasm]. Iron (II) transport via diffusion (extracellular to periplasm), encoded by ST2782292032.
- Fe3+ [extracellular space] <=> Fe3+ [periplasm]. Iron (III) transport via diffusion (extracellular to periplasm), encoded by ST2782292032.
- Formate [extracellular space] <=> Formate [periplasm]. Formate transport via diffusion (extracellular to periplasm), encoded by ST2782292032.
- D-Fructose [extracellular space] <=> D-Fructose [periplasm]. D-fructose transport via diffusion (extracellular to periplasm), no gene assigned.
- Fumarate [extracellular space] <=> Fumarate [periplasm]. Fumarate transport via diffusion (extracellular to periplasm), no gene assigned.
- Sn-Glycero-3-phosphocholine [extracellular space] <=> Sn-Glycero-3-phosphocholine [periplasm]. Glycero-3-phosphocholine transport via diffusion (extracellular to periplasm), no gene assigned.
- Sn-Glycero-3-phosphoethanolamine [extracellular space] <=> Sn-Glycero-3-phosphoethanolamine [periplasm]. Glycero-3-phosphoethanolamine transport via diffusion (extracellular to periplasm), no gene assigned.
- Sn-Glycero-3-phospho-1-inositol [extracellular space] <=> Sn-Glycero-3-phospho-1-inositol [periplasm]. Glycero-3-phospho-1-inositol transport via diffusion (extracellular to periplasm), no gene assigned.
- Glycerophosphoserine [extracellular space] <=> Glycerophosphoserine [periplasm]. Glycerophosphserine transport via diffusion (extracellular to periplasm), no gene assigned.
- L-Galactonate [extracellular space] <=> L-Galactonate [periplasm]. L-galactonate transport via diffusion (extracellular to periplasm), no gene assigned.
- D-Galacturonate [extracellular space] <=> D-Galacturonate [periplasm]. D-galacturonate transport via diffusion (extracellular to periplasm), encoded by ST2782292032.
- D-Glucuronate [extracellular space] <=> D-Glucuronate [periplasm]. D-glucuronat transport via diffusion (extracellular to periplasm), encoded by ST2782292032.
- L-Glutamine [extracellular space] <=> L-Glutamine [periplasm]. L-glutamine transport via diffusion (extracellular to periplasm), no gene assigned.
- Glycine betaine [extracellular space] <=> Glycine betaine [periplasm]. Glycine betaine transport via diffusion (extracellular to periplasm), no gene assigned.
- Glycerol 2-phosphate [extracellular space] <=> Glycerol 2-phosphate [periplasm]. Glycerol-2-phosphate transport via diffusion (extracellular to periplasm), no gene assigned.
- Glycerol [extracellular space] <=> Glycerol [periplasm]. Glycerol transport via diffusion (extracellular to periplasm), encoded by ST2782292032.
- GMP [extracellular space] <=> GMP [periplasm]. GMP transport via diffusion (extracellular to periplasm), no gene assigned.
- Guanosine [extracellular space] <=> Guanosine [periplasm]. Guanosine transport via diffusion (extracellular to periplasm), no gene assigned.
- H2O [extracellular space] <=> H2O [periplasm]. H2O transport via diffusion (extracellular to periplasm), encoded by G_ST2782292032 (can also be spontaneous).
- H2 [extracellular space] <=> H2 [periplasm]. Hydrogen transport via diffusion (extracellular to periplasm), encoded by ST2782292032.
- L-Histidine [extracellular space] <=> L-Histidine [periplasm]. L-histidine transport via diffusion (extracellular to periplasm), no gene assigned.
- L-Homoserine [extracellular space] <=> L-Homoserine [periplasm]. L-homoserine transport via diffusion (extracellular to periplasm), no gene assigned.
- H+ [extracellular space] <=> H+ [periplasm]. Proton transport via diffusion (extracellular to periplasm), encoded by ST2782292032.
- Hypoxanthine [extracellular space] <=> Hypoxanthine [periplasm]. Hypoxanthine transport via diffusion (extracellular to periplasm), encoded by ST2782292032.
- L-Isoleucine [extracellular space] <=> L-Isoleucine [periplasm]. L-isoleucine transport via diffusion (extracellular to periplasm), encoded by ST2782292032.
- IMP [extracellular space] <=> IMP [periplasm]. IMP transport via diffusion (extracellular to periplasm), no gene assigned.
- Myo-Inositol [extracellular space] <=> Myo-Inositol [periplasm]. Inositol transport via diffusion (extracellular to periplasm), no gene assigned.
- Isethionic acid [extracellular space] <=> Isethionic acid [periplasm]. Isethionate transport via diffusion (extracellular to periplasm), encoded by ST2782292032.
- Potassium [extracellular space] <=> Potassium [periplasm]. Potassium transport via diffusion (extracellular to periplasm), encoded by ST2782292032.
- L-Leucine [extracellular space] <=> L-Leucine [periplasm]. L-leucine transport via diffusion (extracellular to periplasm), encoded by ST2782292032.
- L-Lactate [extracellular space] <=> L-Lactate [periplasm]. L-lactate transport via diffusion (extracellular to periplasm), no gene assigned.
- L-Lysine [extracellular space] <=> L-Lysine [periplasm]. L-lysine transport via diffusion (extracellular to periplasm), encoded by ST2782292032.
- D-Malate [periplasm] => D-Malate [extracellular space]. D-Malate transport via diffusion (extracellular to periplasm), no gene assigned.
- 2(alpha-D-Mannosyl)-D-glycerate [extracellular space] <=> 2(alpha-D-Mannosyl)-D-glycerate [periplasm]. 2-O-alpha-mannosyl-D-glycerate transport via diffusion (extracellular to periplasm), no gene assigned.
- Melibiose [extracellular space] <=> Melibiose [periplasm]. Melibiose transport via diffusion (extracellular to periplasm), no gene assigned.
- Methanol [extracellular space] <=> Methanol [periplasm]. Methanol transport via diffusion (extracellular to periplasm), encoded by ST2782292032.
- Magnesium [extracellular space] <=> Magnesium [periplasm]. Magnesium (Mg+2) transport via diffusion (extracellular to periplasm), encoded by ST2782292032.
- Mn2+ [extracellular space] <=> Mn2+ [periplasm]. Manganese (Mn+2) transport via diffusion (extracellular to periplasm), encoded by ST2782292032.
- Molybdate [extracellular space] <=> Molybdate [periplasm]. Molybdate transport via diffusion (extracellular to periplasm), encoded by ST2782292032.
- Methanesulfonate [extracellular space] <=> Methanesulfonate [periplasm]. Methanesulfonate transport via diffusion (extracellular to periplasm), encoded by ST2782292032.
- Sodium [extracellular space] <=> Sodium [periplasm]. Sodium transport via diffusion (extracellular to periplasm), encoded by ST2782292032.
- Ammonium [extracellular space] <=> Ammonium [periplasm]. Ammonia transport via diffusion (extracellular to periplasm), encoded by G_ST2782292032 (can also be spontaneous).
- Nickel [extracellular space] <=> Nickel [periplasm]. Nickel transport via diffusion (extracellular to periplasm), encoded by ST2782292032.
- Nitrite [extracellular space] <=> Nitrite [periplasm]. Nitrite transport via diffusion (extracellular to periplasm), encoded by ST2782292032.
- Nitrate [extracellular space] <=> Nitrate [periplasm]. Nitrate transport via diffusion (extracellular to periplasm), encoded by ST2782292032.
- Oxaloacetate [extracellular space] <=> Oxaloacetate [periplasm]. Oxaloacetate transport via diffusion extracellular to periplasm (EC 5.3.2.2), no gene assigned.
- Octanoate (n-C8:0) [extracellular space] <=> Octanoate (n-C8:0) [periplasm]. Octanoate transport via diffusion (extracellular to periplasm), no gene assigned.
- Ornithine [extracellular space] <=> Ornithine [periplasm]. Ornithine transport via diffusion (extracellular to periplasm), no gene assigned.
- Orotate [extracellular space] <=> Orotate [periplasm]. Orotate transport via diffusion (extracellular to periplasm), no gene assigned.
- Phenylacetaldehyde [extracellular space] <=> Phenylacetaldehyde [periplasm]. Phenethylacetaldehyde transport via diffusion (extracellular to periplasm), no gene assigned.
- Phosphate [extracellular space] <=> Phosphate [periplasm]. Phosphate transport via diffusion (extracellular to periplasm), encoded by ST2782292032.
- Propionate (n-C3:0) [extracellular space] <=> Propionate (n-C3:0) [periplasm]. Propionate transport via diffusion, encoded by ST2782292032.
- L-Prolinylglycine [extracellular space] <=> L-Prolinylglycine [periplasm]. L-Prolinylglycine transport via diffusion (extracellular to periplasm), no gene assigned.
- Pyruvate [extracellular space] <=> Pyruvate [periplasm]. Pyruvate transport via diffusion (extracellular to periplasm), encoded by ST2782292032.
- Raffinose [extracellular space] <=> Raffinose [periplasm]. Raffinose transport transport via diffusion extracellular to periplasm, encoded by ST2782289884.
- D-Ribose [extracellular space] <=> D-Ribose [periplasm]. Ribose transport via diffusion (extracellular to periplasm), no gene assigned.
- Salicin [periplasm] => Salicin [extracellular space]. Salicin transport transport via diffusion extracellular to periplasm, encoded by ST2782289884.
- L-Serine [periplasm] => L-Serine [extracellular space]. L-serine transport via diffusion (extracellular to periplasm), no gene assigned.
- Shikimate [extracellular space] <=> Shikimate [periplasm]. Shikimate transport via diffusion (extracellular to periplasm), no gene assigned.
- Sulfite [extracellular space] <=> Sulfite [periplasm]. Sulfite transport via diffusion (extracellular to periplasm), encoded by ST2782292032.
- Sulfate [extracellular space] <=> Sulfate [periplasm]. Sulfate transport via diffusion (extracellular to periplasm), encoded by ST2782292032.
- Succinate [extracellular space] <=> Succinate [periplasm]. Succinate transport via diffusion (extracellular to periplasm), no gene assigned.
- Sulfoacetate [extracellular space] <=> Sulfoacetate [periplasm]. Sulfoaceate transport via diffusion (extracellular to periplasm), encoded by ST2782292032.
- D-tartrate [extracellular space] <=> D-tartrate [periplasm]. D-tartrate transport via diffusion (extracellular to periplasm), no gene assigned.
- Taurine [extracellular space] <=> Taurine [periplasm]. Taurine transport via diffusion (extracellular to periplasm), encoded by ST2782292032.
- Thiosulfate [extracellular space] <=> Thiosulfate [periplasm]. Thiosulfate transport via diffusion (extracellular to periplasm), encoded by ST2782292032.
- UMP [extracellular space] <=> UMP [periplasm]. UMP transport via diffusion (extracellular to periplasm), no gene assigned.
- Uracil [extracellular space] <=> Uracil [periplasm]. Uracil transport via diffusion (extracellular to periplasm), no gene assigned.
- Urea [extracellular space] <=> Urea [periplasm]. Urea transport via diffusion (extracellular to periplasm), no gene assigned.
- L-Valine [extracellular space] <=> L-Valine [periplasm]. L-valine transport via diffusion (extracellular to periplasm), encoded by ST2782292032.
- Xanthosine 5'-phosphate [extracellular space] <=> Xanthosine 5'-phosphate [periplasm]. XMP transport via diffusion (extracellular to periplasm), no gene assigned.
- D-Xylose [extracellular space] <=> D-Xylose [periplasm]. D-xylose transport via diffusion (extracellular to periplasm), no gene assigned.
- Zinc [extracellular space] <=> Zinc [periplasm]. Zinc (Zn+2) transport via diffusion (extracellular to periplasm), encoded by ST2782292032.
- D-Tagatose [extracellular space] <=> D-Tagatose [periplasm]. D Tagatose transport via diffusion extracellular to periplasm, no gene assigned.